AGORA 1.03 Eubacterium rectale M104/1: Sulfur metabolism
Organism: Eubacterium rectale M104/1
3 reactions and 6 genes.

1. AMP,sulfite:(FAD) oxidoreductase
   AMP + Flavin adenine dinucleotide oxidized + 2 proton + Sulfite <=> 5-adenylyl sulfate(2-) + Flavin adenine dinucleotide reduced  (cytosol)
   Genes: 657317.3.peg.1409 and 657317.3.peg.1410

2. Sulfate adenyltransferase, EC 2.7.7.4
   ATP + GTP + Water + sulfate => 5-adenylyl sulfate(2-) + GDP + hydrogenphosphate + Diphosphate  (cytosol)
   Genes: 657317.3.peg.1407 and 657317.3.peg.1408

3. Thioredoxin reductase (EC 1.8.1.9)
   proton + Nicotinamide adenine dinucleotide phosphate - reduced + Oxidized thioredoxin <=> Nicotinamide adenine dinucleotide phosphate + Reduced thioredoxin  (cytosol)
   Genes: 657317.3.peg.2695 or 657317.3.peg.2859

Genes: 657317.3.peg.1409, 657317.3.peg.1410, 657317.3.peg.1407, 657317.3.peg.1408, 657317.3.peg.2695, 657317.3.peg.2859